Generated by homology with MetaCyc database (JunGeng/Microbiota-D3): poly(ribitol phosphate) wall teichoic acid biosynthesis I (B. subtilis)
Organism: an organism or community that the file does not name
3 reactions and 3 genes.

reaction | equation | compartment | EC | gene rule | PMID
RXN-18029: teichoic acid transporter | ATP + H2O → ADP + H+ + phosphate | system | - | WP_040893422.1 | -
UDPGLCNACEPIM-RXN: UDP-N-acetylglucosamine 2-epimerase;UDP-N-acetyl glucosamine 2-epimerase | UDP-N-acetyl-alpha-D-glucosamine ⇌ UDP-N-acetyl-alpha-D-mannosamine | system | 5.1.3.14 | WP_008117914.1 | -
TEICHOICSYN2-RXN: N-acetylglucosaminyldiphosphoundecaprenol N-acetyl-beta-D-mannosaminyltransferase;UDP-N-acetylmannosamine transferase | N-acetyl-alpha-D-glucosaminyldiphospho-ditrans,octacis-undecaprenol + UDP-N-acetyl-alpha-D-mannosamine → ManNAc-GlcNAc-PP-undecaprenol + H+ + UDP | system | 2.4.1.187 | WP_008116022.1 | -